Porphyrin and chlorophyll metabolism in an organism or community that the file does not name
Subsystem of 2014_5_22_model (marichards/methanococcus), a genome-scale metabolic model of an organism or community that the file does not name. It holds 41 reactions and 31 genes.
The model file names no subsystems; reactions are grouped by the subsystem or pathway that their identifiers have in BiGG, VMH, KEGG or MetaCyc, so a group may be only a fragment of its pathway.

1. precorrin-6Y:NADP+ oxidoreductase, EC 1.3.1.54
   NADP + Precorrin_6B <-> H + Precorrin_6A + NADPH  (cytosol)
   Genes: mmp0599

2. S-Adenosyl-L-methionine:uroporphyrin-III C-methyltransferase, EC 4.99.1.4
   2 H + Siroheme <-> Sirohydrochlorin + Fe2  (cytosol)
   Genes: mmp0089

3. Protoporphyrin ferro-lyase, EC 4.99.1.1
   Fe2 + Protoporphyrin -> 2 H + Heme  (cytosol)

4. Fe(II):oxygen oxidoreductase, EC 1.16.3.1
   4 H + 4 Fe2 + O2 -> 2 H2O + 4 fe3  (cytosol)

5. sirohydrochlorin cobalt-lyase, EC 4.99.1.3
   2 H + Sirohydrochlorin + Co2 <-> Cobalt-precorrin_2  (cytosol)
   Genes: mmp0164

6. S-Adenosyl-L-methionine:uroporphyrin-III C-methyltransferase, EC 1.3.1.76
   NAD + Precorrin_2 <-> H + NADH + Sirohydrochlorin  (cytosol)
   Genes: mmp00966 or mmp0089

7. Nicotinate-nucleotide:dimethylbenzimidazole, EC 2.4.2.21
   Dimethylbenzimidazole + Nicotinate_ribonucleotide <-> H + Niacin + alpha-Ribazole_5'-phosphate  (cytosol)
   Genes: mmp0338

8. alpha-ribazole 5-phosphate phosphatase, EC 3.1.3.73
   H2O + alpha-Ribazole_5'-phosphate -> H + Phosphate + alpha-Ribazole  (cytosol)

9. Adenosylcobalamin 5'-phosphate synthase, EC 2.7.8.26
   Adenosylcobinamide-GDP + alpha-Ribazole -> GMP + Calomide  (cytosol)
   Genes: mmp0938

10. 5-Aminolevulinate hydro-lyase(adding 5-aminolevulinate and, EC 4.2.1.24
   2 5-Aminolevulinate -> H + 2 H2O + Porphobilinogen  (cytosol)
   Genes: mmp1258

11. Porphobilinogen ammonia-lyase (polymerizing), EC 2.5.1.61, 4.3.1.8
   H2O + 4 Porphobilinogen -> 4 NH3 + Hydroxymethylbilane  (cytosol)
   Genes: mmp0872

12. Hydroxymethylbilane hydro-lyase(cyclizing), EC 4.2.1.75
   Hydroxymethylbilane <-> H2O + UroporphyrinogenIII  (cytosol)
   Genes: mmp0394

13. S-Adenosyl-L-methionine:uroporphyrin-III C-methyltransferase, EC 2.1.1.107
   2 S-Adenosyl-L-methionine + UroporphyrinogenIII <-> 2 H + 2 S-Adenosyl-homocysteine + Precorrin_2  (cytosol)
   Genes: mmp0966

14. S-Adenosyl-L-methionine:precorrin-4 C20-methyltransferase, EC 2.1.1.130
   H + Precorrin_2 + S-Adenosyl-L-methionine <-> S-Adenosyl-homocysteine + Precorrin_3A  (cytosol)
   Genes: mmp0319

15. rxn07589, EC 2.1.1.196
   S-Adenosyl-L-methionine + Cobalt-precorrin_7 <-> CO2 + S-Adenosyl-homocysteine + Cobalt-precorrin_8  (cytosol)
   Genes: mmp1221

16. precorrin-8X methylmutase, EC 5.4.1.2, 5.4.99.60
   Cobalt-precorrin_8 <-> Cobyrinate  (cytosol)
   Genes: mmp0330

17. rxn06979, EC 6.3.5.11
   2 H2O + 2 ATP + 2 L-Glutamine + Cobyrinate <-> 2 H + 2 Phosphate + 2 ADP + 2 L-Glutamate + CobIIyrinate_diamide  (cytosol)
   Genes: mmp001478 or mmp001477 or mmp0028

18. cob(II)yrinic acid-a,c-diamide:FMN oxidoreductase, EC 1.16.8.1
   2 CobIIyrinate_diamide + FMNH2 -> 2 H + FMN + 2 CobIyrinate_diamide  (cytosol)
   Genes: mmp0115

19. ATP:cob(I)yrinic acid-a,c-diamide Cobeta-adenosyltransferase, EC 2.5.1.17
   ATP + CobIyrinate_diamide -> Triphosphate + Adenosyl_cobyrinate_diamide  (cytosol)

20. adenosylcobyric acid synthase (glutamine-hydrolysing), EC 6.3.5.10
   4 H2O + 4 ATP + 4 L-Glutamine + Adenosyl_cobyrinate_diamide -> 4 H + 4 Phosphate + 4 ADP + 4 L-Glutamate + Adenosylcobyric_acid  (cytosol)
   Genes: mmp1215

21. L-Glutamate:tRNA(Glu) ligase (AMP-forming), EC 6.1.1.17, 6.1.1.24
   H + ATP + L-Glutamate + tRNA-Glu -> PPi + AMP + L-Glutamyl-tRNA-Glu  (cytosol)
   Genes: mmp1011

22. L-glutamate-semialdehyde: NADP+, EC 1.2.1.70
   H + NADPH + L-Glutamyl-tRNA-Glu <-> NADP + L-Glutamate1-semialdehyde + tRNA-Glu  (cytosol)
   Genes: mmp0088

23. (S)-4-Amino-5-oxopentanoate 4,5-aminomutase, EC 5.4.3.8
   5-Aminolevulinate <-> L-Glutamate1-semialdehyde  (cytosol)
   Genes: mmp0224

24. rxn07587, EC 2.1.1.195
   Cobalt-precorrin_5B + S-Adenosyl-L-methionine <-> H + S-Adenosyl-homocysteine + Cobalt-precorrin_6  (cytosol)
   Genes: mmp1203

25. precorrin-6A reductase, EC 1.3.1.54
   H + NADPH + Cobalt-precorrin_6 <-> NADP + Cobalt-precorrin_6B  (cytosol)
   Genes: mmp0599

26. rxn07588, EC 2.1.1.-, 2.1.1.132
   S-Adenosyl-L-methionine + Cobalt-precorrin_6B <-> H + S-Adenosyl-homocysteine + Cobalt-precorrin_7  (cytosol)
   Genes: mmp1227

27. S-Adenosyl-L-methionine:1-precorrin-6Y C5,15-methyltransferase, EC 2.1.1.132
   Precorrin_6B + 2 S-Adenosyl-L-methionine <-> 2 H + CO2 + 2 S-Adenosyl-homocysteine + Precorrin_8  (cytosol)
   Genes: mmp1227 or mmp1221

28. Precorrin 8X 11,12-methylmutase, EC 5.4.1.2, 5.4.99.61
   H + Precorrin_8 <-> Hydrogenobyrinate  (cytosol)
   Genes: mmp0330

29. S-adenosyl-L-methionine:precorrin-4 C11 methyltransferase, EC 2.1.1.133
   S-Adenosyl-L-methionine + Precorrin_4 <-> H + S-Adenosyl-homocysteine + Precorrin_5  (cytosol)
   Genes: mmp1662

30. cobalt-precorrin-4 methyltransferase, EC 2.1.1.133
   S-Adenosyl-L-methionine + Cobalt-precorrin_4 <-> Cobalt-precorrin_5 + S-Adenosyl-homocysteine  (cytosol)
   Genes: mmp1662

31. rxn07586, EC 3.7.1.12
   H2O + Cobalt-precorrin_5 <-> H + Cobalt-precorrin_5B + Acetaldehyde  (cytosol)
   Genes: mmp1591

32. S-Adenosyl-L-methionine:precorrin-3B C17-methyltransferase, EC 2.1.1.131
   S-Adenosyl-L-methionine + Precorrin_3B <-> 2 H + S-Adenosyl-homocysteine + Precorrin_4  (cytosol)
   Genes: mmp0953

33. precorrin-3B C17-methyltransferase, EC 2.1.1.131
   S-Adenosyl-L-methionine + Cobalt-precorrin_3 <-> H + S-Adenosyl-homocysteine + Cobalt-precorrin_4  (cytosol)
   Genes: mmp0953

34. Uroporphyrinogen-III carboxy-lyase, EC 4.1.1.37
   4 H + UroporphyrinogenIII -> 4 CO2 + CoproporphyrinogenIII  (cytosol)
   Genes: mmp830 and mmp1150

35. Coproporphyrinogen:oxygen oxidoreductase(decarboxylating), EC 1.3.3.3
   2 H + O2 + CoproporphyrinogenIII -> 2 CO2 + 2 H2O + ProtoporphyrinogenIX  (cytosol)

36. Protoporphyrinogen-IX:oxygen oxidoreductase, EC 1.3.3.4
   3 O2 + 2 ProtoporphyrinogenIX -> 6 H2O + 2 Protoporphyrin  (cytosol)
   Genes: mmp0768

37. L-threonine-O-3-phosphate carboxy-lyase, EC 4.1.1.81
   H + L-Threonine_phosphate -> CO2 + R-1-Aminopropan-2-yl_phosphate  (cytosol)
   Genes: mmp0231

38. ATP:cobinamide Cobeta-adenosyltransferase, EC 2.5.1.17
   ATP + Cobinamide -> Triphosphate + Adenosyl_cobinamide  (cytosol)

39. Adenosyl cobinamide kinase, EC 2.7.1.156
   ATP + Adenosyl_cobinamide -> H + ADP + Adenosyl_cobinamide_phosphate  (cytosol)

40. Adenosyl cobinamide phosphate guanyltransferase, EC 2.7.7.62
   H + GTP + Adenosyl_cobinamide_phosphate -> PPi + Adenosylcobinamide-GDP  (cytosol)

41. adenosylcobyric acid:(R)-1-aminopropan-2-ol ligase (ADP-forming), EC 6.3.1.10
   H + Phosphate + ADP + Adenosyl_cobinamide -> ATP + Adenosylcobyric_acid + 1-Aminopropan-2-ol  (cytosol)
   Genes: mmp0951